SRR9275548.asm1 (Gibbons-Lab/2021_microbiome_course_data): Nitrogen metabolism
Organism: an organism or community that the file does not name
17 reactions and 13 genes.
The model file names no subsystems; reactions are grouped by the subsystem or pathway that their identifiers have in BiGG, VMH, KEGG or MetaCyc, so a group may be only a fragment of its pathway.

- Agmatine + H2O → N-Carbamoylputrescine + Ammonium in the cytosol. Agmatine deaminase (EC 3.5.3.12), encoded by k141_1523_6.
- N-Carbamoylputrescine + 2 H2O + H+ → Bicarbonate + Ammonium + Putrescine in the cytosol. N-carbamoylputrescine amidohydrolase, encoded by k141_1523_7.
- Allantoin + H2O → Allantoate + H+ in the cytosol. Allantoinase (EC 3.5.2.5), encoded by k141_722_45.
- CO2 + 5,10-Methylenetetrahydrofolate + NADH + Ammonium → Glycine + NAD+ + 5,6,7,8-Tetrahydrofolate in the cytosol. Glycine cleavage system, cytosol (EC 1.4.4.2, 1.8.1.4, 2.1.2.10), encoded by k141_849_60.
- CO2 + H2O ⇌ Carbonic acid in the cytosol. Carboxylic acid dissociation, encoded by k141_1478_2.
- H+ + NADH + 2 Nitric oxide → H2O + Nitrous oxide + NAD+ in the cytosol. NADH:flavorubredoxin oxidoreductase (EC 1.7.1.14), encoded by (k141_1131_157 and k141_449_307) or (k141_449_307 and k141_920_2).
- H+ + Nitrous oxide + NADH → H2O + Nitrogen + NAD+ in the cytosol. Nitrous oxide reductase (nadh) (EC 1.7.99.6), encoded by k141_289_26.
- NADH + 2 Nitric oxide + 2 O2 → H+ + NAD+ + 2 Nitrate in the cytosol. Nitric oxide dioxygenase (EC 1.14.12.17), encoded by k141_1591_3.
- 2 Reduced ferredoxin + 2 H+ + Nitrate → 2 Oxidized ferredoxin + H2O + Nitrite in the cytosol. Ferredoxin-nitrate reductase (EC 1.7.7.2), encoded by k141_1637_1.
- 5 H+ + 3 NADPH + Nitrite → 2 H2O + 3 NADP+ + Ammonium in the cytosol. Nitrite Reductase (NADPH) (EC 1.7.1.4), encoded by k141_1131_157 or k141_920_2.
- 4 H+ + 3 NADH + Nitrite → H2O + 3 NAD+ + Ammonium hydroxide in the cytosol. Nitrite reductase (NADH), encoded by k141_920_2.
- 4 H+ + 3 NADPH + Nitrite → H2O + 3 NADP+ + Ammonium hydroxide in the cytosol. Nitrite reductase (NADPH) (EC 1.7.1.4), encoded by k141_920_2.
- H+ + NADH + Nitrate → H2O + NAD+ + Nitrite in the cytosol. Nitrate reductase (NADH) (EC 1.7.1.1, 1.7.1.2), encoded by k141_1637_1.
- NADPH + 2 Nitric oxide + 2 O2 → H+ + NADP+ + 2 Nitrate in the cytosol. Nitric oxide dioxygenase (EC 1.14.12.17), encoded by k141_1591_3.
- H2O + 2 H+ + (-)-Ureidoglycolate → CO2 + Glyoxylate + 2 Ammonium in the cytosol. Ureidoglycolate hydrolase (EC 3.5.1.116, 3.5.3.19), no gene assigned.
- L-Glutamate + H2O + NAD+ ⇌ 2-Oxoglutarate + 2 H+ + NADH + Ammonia in the cytosol. Glutamate dehydrogenase (NAD) (EC 1.4.1.2, 1.4.1.3, 1.4.1.4), encoded by k141_446_18.
- 2-Oxoglutarate + 2 Reduced ferredoxin + L-Glutamine + 2 H+ → 2 Oxidized ferredoxin + 2 L-Glutamate in the cytosol. L-glutamate ferredoxin oxidoreductase (EC 1.4.7.1), encoded by k141_1477_170.